BiGGr 562_61465: Nitrogen metabolism
Organism: Escherichia coli (genome 562.61465)
14 reactions and 12 genes.
The model file names no subsystems; reactions are grouped by the subsystem or pathway that their identifiers have in BiGG, VMH, KEGG or MetaCyc, so a group may be only a fragment of its pathway.

- CO2 + H2O <=> hydron + hydrogencarbonate in the cytosol. HCO3 equilibration reaction, encoded by HJDMNIBI_00624 or HJDMNIBI_00833.
- cyanate + 3 hydron + hydrogencarbonate => 2 CO2 + ammonium in the cytosol. Cyanate aminohydrolase (EC 4.2.1.104), encoded by HJDMNIBI_00834.
- H2O + 2 hydron + (-)-ureidoglycolate => CO2 + glyoxylate + 2 ammonium in the cytosol. Ureidoglycolate hydrolase (EC 3.5.1.116, 3.5.3.19), encoded by HJDMNIBI_00990.
- ATP(4-) + CO2 + ammonium <=> ADP(3-) + carbamoyl phosphate(2-) + 2 hydron in the cytosol. Carbamate kinase (EC 2.7.2.2), encoded by HJDMNIBI_01005.
- hydron + NADH(2-) + 2 nitric oxide => H2O + dinitrogen oxide + NAD(1-) in the cytosol. NADH:flavorubredoxin oxidoreductase (EC 1.7.1.14), encoded by HJDMNIBI_03381 and HJDMNIBI_03380.
- allantoate + H2O + 2 hydron => CO2 + ammonium + (S)-2-ureidoglycine zwitterion in the cytosol. Allantoate amidinohydrolase, encoded by HJDMNIBI_01000.
- H2O + (S)-2-ureidoglycine zwitterion => ammonium + (-)-ureidoglycolate in the cytosol. ureidoglycine aminohydrolase, encoded by HJDMNIBI_00999.
- 1-(5-hydroxy-2-oxo-2,3-dihydroimidazol-4-yl)urea + H2O => allantoate + hydron in the cytosol. allantoinase (EC 3.5.2.5), encoded by HJDMNIBI_00996.
- NADPH(4-) + 2 nitric oxide + 2 dioxygen => hydron + NADP(3-) + 2 nitrate in the cytosol. nitric oxide dioxygenase (EC 1.14.12.17), encoded by HJDMNIBI_03251.
- NADH(2-) + 2 nitric oxide + 2 dioxygen => hydron + NAD(1-) + 2 nitrate in the cytosol. nitric oxide dioxygenase (EC 1.14.12.17), encoded by HJDMNIBI_03251.
- dopaminium(1+) + H2O + dioxygen => 3,4-dihydroxyphenylacetaldehyde + hydrogen peroxide + ammonium in the periplasm. 4-(2-Aminoethyl)-1,2-benzenediol:oxygen oxidoreductase(deaminating)(flavin-containing) (EC 1.4.3.21, 1.4.3.4, 1.4.9.2), encoded by HJDMNIBI_02018.
- H2O + dioxygen + tyraminium => (4-hydroxyphenyl)acetaldehyde + hydrogen peroxide + ammonium in the periplasm. Tyramine:oxygen oxidoreductase(deaminating)(flavin-containing) (periplasm) (EC 1.4.3.21, 1.4.3.22, 1.4.3.4), encoded by HJDMNIBI_02018.
- H2O + dioxygen + 2-phenylethanaminium => hydrogen peroxide + ammonium + phenylacetaldehyde in the periplasm. Phenethylamine oxidase (EC 1.4.3.21, 1.4.3.22, 1.4.3.4), encoded by HJDMNIBI_02018.
- oxalurate + phosphate => carbamoyl phosphate(2-) + oxamate in the cytosol. oxamate transcarbamoylase (EC 2.1.3.5), no gene assigned.

Genes: HJDMNIBI_00624, HJDMNIBI_00833, HJDMNIBI_00996, HJDMNIBI_00834, HJDMNIBI_00990, HJDMNIBI_01005, HJDMNIBI_03251, HJDMNIBI_03381, HJDMNIBI_03380, HJDMNIBI_02018, HJDMNIBI_01000, HJDMNIBI_00999